Diaphorobacter-nitroreducens (paromita98/RECONSTRUCTION-OF-GENOME-SCALE-METABOLIC-MODEL): methyl tert-butyl ether degradation
Organism: Diaphorobacter nitroreducens
21 reactions and 15 genes.

1. Acetyl-CoA:acetyl-CoA C-acetyltransferase (rxn00178_c0), EC 2.3.1.9
   2 Acetyl-CoA <-> CoA + Acetoacetyl-CoA  (cytosol)
   Genes: NZ_CP016278_1_1199726_1200907 or NZ_CP016278_1_1257000_1255831 or NZ_CP016278_1_2636002_2634809 or NZ_CP016278_1_3091537_3090332 or NZ_CP016278_1_3112547_3111384 or NZ_CP016278_1_3206280_3207449 or NZ_CP016278_1_3730617_3731780 or NZ_CP016278_1_3777578_3778768 or NZ_CP016278_1_3934413_3935609 or NZ_CP016278_1_685629_686795 or NZ_CP016278_1_824498_825670

2. (S)-3-Hydroxybutanoyl-CoA:NAD+ oxidoreductase (rxn01451_c0), EC 1.1.1.35
   NAD + (S)-3-Hydroxybutyryl-CoA <-> H+ + NADH + Acetoacetyl-CoA  (cytosol)
   Genes: NZ_CP016278_1_3775333_3777411 or NZ_CP016278_1_683472_685577

3. butanoyl-CoA:acetyl-CoA C-butanoyltransferase (rxn00874_c0), EC 2.3.1.9, 2.3.1.16
   Acetyl-CoA + Butyryl-CoA <-> CoA + 3-Oxohexanoyl-CoA  (cytosol)
   Genes: NZ_CP016278_1_1199735_1200904 or NZ_CP016278_1_824498_825670

4. (S)-Hydroxyhexanoyl-CoA:NAD+ oxidoreductase (rxn03249_c0), EC 1.1.1.35
   NAD + (S)-Hydroxyhexanoyl-CoA <-> H+ + NADH + 3-Oxohexanoyl-CoA  (cytosol)
   Genes: NZ_CP016278_1_3775333_3777411 or NZ_CP016278_1_683472_685577

5. (S)-3-Hydroxyhexadecanoyl-CoA:NAD+ oxidoreductase (rxn03239_c0), EC 1.1.1.35
   NAD + (S)-3-Hydroxyhexadecanoyl-CoA <-> H+ + NADH + 3-Oxopalmitoyl-CoA  (cytosol)
   Genes: NZ_CP016278_1_3775333_3777411 or NZ_CP016278_1_683472_685577

6. (S)-3-Hydroxydodecanoyl-CoA:NAD+ oxidoreductase (rxn03242_c0), EC 1.1.1.35
   NAD + (S)-3-Hydroxydodecanoyl-CoA <-> H+ + NADH + 3-Oxododecanoyl-CoA  (cytosol)
   Genes: NZ_CP016278_1_3775333_3777411 or NZ_CP016278_1_683472_685577

7. (S)-Hydroxydecanoyl-CoA:NAD+ oxidoreductase (rxn03244_c0), EC 1.1.1.35
   NAD + (S)-Hydroxydecanoyl-CoA <-> H+ + NADH + 3-Oxodecanoyl-CoA  (cytosol)
   Genes: NZ_CP016278_1_3775333_3777411 or NZ_CP016278_1_683472_685577

8. (S)-Hydroxyoctanoyl-CoA:NAD+ oxidoreductase (rxn03246_c0), EC 1.1.1.35
   NAD + (S)-Hydroxyoctanoyl-CoA <-> H+ + NADH + 3-Oxooctanoyl-CoA  (cytosol)
   Genes: NZ_CP016278_1_3775333_3777411 or NZ_CP016278_1_683472_685577

9. 3alpha,7alpha,24-trihydroxy-5beta-cholestanoyl-CoA:NAD+ oxidoreductase (rxn03287_c0), EC 1.1.1.35
   NAD + 3alpha,7alpha,24-Trihydroxy-5beta-cholestanoyl-CoA <-> H+ + NADH + 3alpha,7alpha-Dihydroxy-5beta-24-oxocholestanoyl-CoA  (cytosol)
   Genes: NZ_CP016278_1_3775333_3777411 or NZ_CP016278_1_683472_685577

10. 3alpha,7alpha,12alpha,24-tetrahydroxy-5beta-cholestanoyl-CoA:NAD+ oxidoreductase (rxn03289_c0), EC 1.1.1.35
   NAD + 3alpha,7alpha,12alpha,24-Tetrahydroxy-5beta-cholestanoyl-CoA <-> H+ + NADH + 3alpha,7alpha,12alpha-Trihydroxy-5beta-24-oxocholestanoyl-CoA  (cytosol)
   Genes: NZ_CP016278_1_3775333_3777411 or NZ_CP016278_1_683472_685577

11. 3alpha,7alpha,12alpha,24-tetrahydroxy-5beta-cholestanoyl-CoA:NAD+ oxidoreductase (rxn15495_c0), EC 1.1.1.35
   NAD + (24R,25R)-3alpha,7alpha,12alpha,24-Tetrahydroxy-5beta-cholestan-26- oyl-CoA <-> H+ + NADH + 3alpha,7alpha,12alpha-Trihydroxy-5beta-24-oxocholestanoyl-CoA  (cytosol)
   Genes: NZ_CP016278_1_3775333_3777411 or NZ_CP016278_1_683472_685577

12. (3S)-3-Hydroxyacyl-CoA:NAD+ oxidoreductase (rxn03860_c0), EC 1.1.1.35
   NAD + (Hydroxymethylphenyl)succinyl-CoA <-> H+ + NADH + Benzoylsuccinyl-CoA  (cytosol)
   Genes: NZ_CP016278_1_3775333_3777411 or NZ_CP016278_1_683472_685577

13. (S)-3-hydroxyacyl-CoA:NAD+ oxidoreductase (rxn04750_c0), EC 1.1.1.35
   H+ + NADH + 3-Oxoadipyl-CoA -> NAD + (3S)-3-Hydroxyadipyl-CoA  (cytosol)
   Genes: NZ_CP016278_1_3775333_3777411 or NZ_CP016278_1_683472_685577

14. (3S)-3-Hydroxyacyl-CoA:NAD+ oxidoreductase (rxn06037_c0), EC 1.1.1.35
   NAD + (S)-3-Hydroxyacyl-CoA <-> H+ + NADH + 3-Oxoacyl-CoA  (cytosol)
   Genes: NZ_CP016278_1_3775333_3777411 or NZ_CP016278_1_683472_685577

15. (S)-3-Hydroxytetradecanoyl-CoA:NAD+ oxidoreductase (rxn06777_c0), EC 1.1.1.35
   H+ + NADH + 3-Oxotetradecanoyl-CoA -> NAD + (S)-3-Hydroxytetradecanoyl-CoA  (cytosol)
   Genes: NZ_CP016278_1_3775333_3777411 or NZ_CP016278_1_683472_685577

16. rxn07680 (rxn07680_c0), EC 1.1.1.35
   NAD + 3-Hydroxy-OPC8-CoA <-> H+ + NADH + 3-Oxo-OPC8-CoA  (cytosol)
   Genes: NZ_CP016278_1_3775333_3777411 or NZ_CP016278_1_683472_685577

17. rxn07684 (rxn07684_c0), EC 1.1.1.35
   NAD + 3-Hydroxy-OPC6-CoA <-> H+ + NADH + 3-Oxo-OPC6-CoA  (cytosol)
   Genes: NZ_CP016278_1_3775333_3777411 or NZ_CP016278_1_683472_685577

18. rxn07688 (rxn07688_c0), EC 1.1.1.35
   NAD + 3-Hydroxy-OPC4-CoA <-> H+ + NADH + 3-Oxo-OPC4-CoA  (cytosol)
   Genes: NZ_CP016278_1_3775333_3777411 or NZ_CP016278_1_683472_685577

19. 3-hydroxy-5-methylhex-4-enoyl-CoA:NAD+ oxidoreductase (rxn07883_c0), EC 1.1.1.35
   NAD + 3-Hydroxy-5-methylhex-4-enoyl-CoA <-> H+ + NADH + 5-Methyl-3-oxo-4-hexenoyl-CoA  (cytosol)
   Genes: NZ_CP016278_1_3775333_3777411 or NZ_CP016278_1_683472_685577

20. 3-hydroxyacyl-CoA dehydrogenase (3-oxooctadecanoyl-CoA) (rxn08700_c0), EC 1.1.1.35
   NAD + (S)-3-Hydroxyoctadecanoyl-CoA -> H+ + NADH + 3-Oxostearoyl-CoA  (cytosol)
   Genes: NZ_CP016278_1_3775333_3777411 or NZ_CP016278_1_683472_685577

21. 3-Hydroxy-2-methylpropanoate:NAD+ oxidoreductase (rxn15510_c0), EC 1.1.1.35
   NAD + (2R)-3-hydroxy-2-methylpropanoate <-> H+ + NADH + (2S)-2-methyl-3-oxopropanoate  (cytosol)
   Genes: NZ_CP016278_1_3775333_3777411 or NZ_CP016278_1_683472_685577 or NZ_CP016278_1_1116333_1117208